One subsystem of AGORA2 Escherichia coli E128010, a genome-scale metabolic model of Escherichia coli E128010, version 2.01: 13 reactions and 11 genes.

- ATP + pantetheine <-> ADP + proton + Pantetheine 4-phosphate in the cytosol. ATP:Pantothenate 4-Phosphotransferase (EC 2.7.1.33), encoded by 670894.3.2464_7.peg. MetaNetX MNXR5843.
- ATP + proton + Pantetheine 4-phosphate -> Dephospho-CoA + Diphosphate in the cytosol. Phosphopantetheine Adenylyltransferase (Ec 2.7.7.3), encoded by 670894.3.2979_15.peg. MetaNetX MNXR4514.
- ATP + Dephospho-CoA -> ADP + Coenzyme A + proton in the cytosol. Dephospho Coenzyme A Kinase (EC 2.7.1.24), encoded by 670894.3.3558_12.peg. Rhea 18248; KEGG R00130; MetaNetX MNXR97762.
- 2-Dehydropantoate <-> 3-methyl-2-oxobutanoate + formaldehyde in the cytosol. 2 dehydropantoate formaldehyde lyase 3 methyl 2 oxobutanoate forming, encoded by ECE128010_RS13410. MetaNetX MNXR7147.
- 3-methyl-2-oxobutanoate + Water + 5,10-Methylenetetrahydrofolate -> 2-Dehydropantoate + 5,6,7,8-Tetrahydrofolate in the cytosol. 3-methyl-2-oxobutanoate hydroxymethyltransferase (EC 2.1.2.11), encoded by 670894.3.3527.peg. MetaNetX MNXR3626.
- 2-Dehydropantoate + proton + Nicotinamide adenine dinucleotide phosphate - reduced -> Nicotinamide adenine dinucleotide phosphate + (R)-Pantoate in the cytosol. 2-dehydropantoate 2-reductase (EC 1.1.1.169), encoded by 670894.3.3227.peg.
- beta-alanine + ATP + (R)-Pantoate -> AMP + proton + (R)-Pantothenate + Diphosphate in the cytosol. pantothenate synthase (EC 6.3.2.1), encoded by 670894.3.3528.peg. MetaNetX MNXR4088.
- ATP + (R)-Pantothenate -> D-4-Phosphopantothenate + ADP + proton in the cytosol. Pantothenate Kinase (EC 2.7.1.33), encoded by 670894.3.2464_7.peg. Rhea 16376; KEGG R03018; MetaNetX MNXR103050.
- D-4-Phosphopantothenate + ATP + L-cysteine -> N-((R)-4-Phosphopantothenoyl)-L-cysteine + AMP + proton + Diphosphate in the cytosol. Phosphopantothenate-Cysteine Ligase (EC 6.3.2.-, 6.3.2.5), encoded by ECE128010_RS10890. Rhea 25159; KEGG R04230; MetaNetX MNXR103120.
- N-((R)-4-Phosphopantothenoyl)-L-cysteine + proton -> Carbon dioxide + Pantetheine 4-phosphate in the cytosol. Phosphopantothenoylcysteine Decarboxylase (EC 4.1.1.36), encoded by 670894.3.2974.peg. Rhea 16796; KEGG R03269; MetaNetX MNXR103098.
- D-4-Phosphopantothenate + CTP + L-cysteine -> N-((R)-4-Phosphopantothenoyl)-L-cysteine + CMP + proton + Diphosphate in the cytosol. (R)-4-Phosphopantothenate:L-Cysteine Ligase Ec:6.3.2.5, encoded by 670894.3.2974.peg. MetaNetX MNXR4400.
- apoprotein + Coenzyme A -> acyl carrier protein + proton + adenosine 3,5-bismonophosphate(4-) in the cytosol. acyl-carrier protein synthase (EC 2.7.8.7), encoded by ECE128010_RS04045. MetaNetX MNXR81542.
- acyl carrier protein + Water -> apoprotein + proton + Pantetheine 4-phosphate in the cytosol. [acyl-carrier-protein] phosphodiesterase (EC 3.1.4.14), encoded by ECE128010_RS09615. MetaNetX MNXR81549.

Subsystem: CoA synthesis